unknown_taxon_SEED_model (freiburgermsu/CommScores): molybdenum cofactor biosynthesis
Organism: an organism or community that the file does not name
7 reactions and 12 genes.
The model file names no subsystems; reactions are grouped by the subsystem or pathway that their identifiers have in BiGG, VMH, KEGG or MetaCyc, so a group may be only a fragment of its pathway.

1. ATP phosphohydrolase molybdate importing (rxn05619_c0), EC 3.6.3.29, 3.A.1.8.-
   H2O [cytosol] + ATP [cytosol] + Molybdate [extracellular] => ADP [cytosol] + Phosphate [cytosol] + H+ [cytosol] + Molybdate [cytosol]
   Genes: Ecoli_S20_assembly.RAST.CDS.618 or Ecoli_S20_assembly.RAST.CDS.618_mRNA

2. adenylyl molybdopterin molybdate molybdate transferase AMP forming (rxn16583_c0), EC 2.10.1.1
   H+ + Molybdate + 5'-O-{[({[(5aR,8R,9aR)-2-amino-4-oxo-6-sulfanyl-7-sulfido-3,5,5a,8,9a,10-hexahydro-4H-pyrano[3,2-g]pteridin-8-yl]methoxy}phosphinato)oxy]phosphinato}adenosine => H2O + AMP + Mo-molybdopterin  (cytosol)
   Genes: Ecoli_S20_assembly.RAST.CDS.555 or Ecoli_S20_assembly.RAST.CDS.555_mRNA

3. rxn45996_c0, EC 4.6.1.17
   H2O + (8S)-3',8-cyclo-7,8-dihydroguanosine 5'-triphosphate <=> PPi + 8-amino-2,12,12-trihydroxy-4,4a,5a,6,9,10,11,11a,12,12a-decahydro-[1,3,2]dioxaphosphinino[4',5':5,6]pyrano[3,2-g]pteridine 2-oxide  (cytosol)
   Genes: Ecoli_S20_assembly.RAST.CDS.599 or Ecoli_S20_assembly.RAST.CDS.599_mRNA

4. rxn41896_c0, EC 2.8.1.12
   H2O + 8-amino-2,12,12-trihydroxy-4,4a,5a,6,9,10,11,11a,12,12a-decahydro-[1,3,2]dioxaphosphinino[4',5':5,6]pyrano[3,2-g]pteridine 2-oxide + 2 Thiocarboxylated-MPT-synthases <=> 4 H+ + Molybdopterin + 2 C-terminal Gly-Gly residue  (cytosol)
   Genes: Ecoli_S20_assembly.RAST.CDS.597 or Ecoli_S20_assembly.RAST.CDS.597_mRNA

5. thiocarboxylated molybdopterin synthase cyclic pyranopterin monophosphate sulfurtransferase (rxn24830_c0), EC 2.8.1.12
   Molybdopterin + 2 MPT Synthases => H2O + 8-amino-2,12,12-trihydroxy-4,4a,5a,6,9,10,11,11a,12,12a-decahydro-[1,3,2]dioxaphosphinino[4',5':5,6]pyrano[3,2-g]pteridine 2-oxide + 2 Thiocarboxylated-MPT-synthases  (cytosol)
   Genes: Ecoli_S20_assembly.RAST.CDS.597 or Ecoli_S20_assembly.RAST.CDS.597_mRNA

6. ATP:molybdopterin adenylyltransferase (rxn16574_c0), EC 2.7.7.75
   ATP + Molybdopterin <=> PPi + 5'-O-{[({[(5aR,8R,9aR)-2-amino-4-oxo-6-sulfanyl-7-sulfido-3,5,5a,8,9a,10-hexahydro-4H-pyrano[3,2-g]pteridin-8-yl]methoxy}phosphinato)oxy]phosphinato}adenosine  (cytosol)
   Genes: Ecoli_S20_assembly.RAST.CDS.2564 or Ecoli_S20_assembly.RAST.CDS.2564_mRNA

7. adenylyltransferase and sulfurtransferase MOCS3 (rxn21729_c0), EC 2.7.7.80
   PPi + Carboxyadenylated-MPT-synthases => ATP + MPT Synthases  (cytosol)
   Genes: Ecoli_S20_assembly.RAST.CDS.556 or Ecoli_S20_assembly.RAST.CDS.556_mRNA

Genes: Ecoli_S20_assembly.RAST.CDS.618, Ecoli_S20_assembly.RAST.CDS.618_mRNA, Ecoli_S20_assembly.RAST.CDS.599, Ecoli_S20_assembly.RAST.CDS.599_mRNA, Ecoli_S20_assembly.RAST.CDS.597, Ecoli_S20_assembly.RAST.CDS.597_mRNA, Ecoli_S20_assembly.RAST.CDS.556, Ecoli_S20_assembly.RAST.CDS.556_mRNA, Ecoli_S20_assembly.RAST.CDS.555, Ecoli_S20_assembly.RAST.CDS.555_mRNA, Ecoli_S20_assembly.RAST.CDS.2564, Ecoli_S20_assembly.RAST.CDS.2564_mRNA